AGORA2 Streptococcus mutans TCI 152: Heme synthesis
Organism: Streptococcus mutans TCI 152
7 reactions and 2 genes.

1. Ferrochelatase, Cytosol (FCLTc)
   Fe2+ + Protoporphyrin => 2 H+ + Protoheme  (cytosol)
   Genes: K7K_RS0108985

2. glutamate-1-semialdehyde aminotransferase (G1SAT), EC 5.4.3.8
   L-Glutamate 1-semialdehyde <=> 5-Amino-4-oxopentanoate  (cytosol)

3. Porphobilinogen Synthase (PPBNGS), EC 4.2.1.24
   2 5-Amino-4-oxopentanoate => 2 H2O + H+ + Porphobilinogen  (cytosol)

4. Hydroxymethylbilane Synthase (HMBS), EC 2.5.1.61, 4.3.1.8
   H2O + 4 Porphobilinogen => Hydroxymethylbilane + 4 Ammonium  (cytosol)

5. Uroporphyrinogen-Iii Synthase (UPP3S), EC 4.2.1.75
   Hydroxymethylbilane => H2O + Uroporphyrinogen III  (cytosol)

6. Uroporphyrinogen Decarboxylase (Uroporphyrinogen Iii) (UPPDC1), EC 4.1.1.37
   4 H+ + Uroporphyrinogen III => 4 CO2 + Coproporphyrinogen III  (cytosol)

7. Coproporphyrinogen Oxidase (O2 Required) (CPPPGO), EC 1.3.3.3
   Coproporphyrinogen III + 2 H+ + O2 => 2 CO2 + 2 H2O + Protoporphyrinogen IX  (cytosol)
   Genes: K7K_RS0106190